One subsystem of AGORA2 Escherichia coli P0302308 2, a genome-scale metabolic model of Escherichia coli P0302308 2, version 2.01: 190 reactions and 28 genes (part 1 of 2).

1. 14-methyl-hexa-decanoyl-ACP[acyl-carrier-protein] transferase, EC 2.3.1.180
   14-methyl-hexa-decanoyl-ACP + CoA <=> acyl carrier protein + fa12coa,Anteiso-C17:0 CoA Anteisoheptadecanoyl-CoA  (cytosol)
   Genes: ECP03023082_RS06755

2. 2-methylbutanoyl-CoA[acyl-carrier-protein] transferase, EC 2.3.1.180
   2-methylbutanoyl-CoA(4-) + acyl carrier protein <=> 2-methylbutanoyl-ACP,2-methylbutyryl-ACP + CoA  (cytosol)
   Genes: ECP03023082_RS06755

3. 12-methyl-tetra-decanoyl-ACP[acyl-carrier-protein] transferase, EC 2.3.1.180
   12-methyl-tetra-decanoyl-ACP + CoA <=> acyl carrier protein + fa4coa,Anteiso-C15:0 CoA Anteisopentadecanoyl-CoA  (cytosol)
   Genes: ECP03023082_RS06755

4. 2-methylpropionyl-CoA[acyl-carrier-protein] transferase, EC 2.3.1.180
   acyl carrier protein + isobutyryl-CoA(4-) <=> 2-methylpropionyl-ACP,isobutyryl-ACP + CoA  (cytosol)
   Genes: ECP03023082_RS06755

5. 14-methyl-pentadecanoyl-ACP[acyl-carrier-protein] transferase, EC 2.3.1.180
   14-methyl-pentadecanoyl-ACP + CoA <=> acyl carrier protein + fa6coa,Iso-C16:0 CoA Isohexadecanoyl-CoA  (cytosol)
   Genes: ECP03023082_RS06755

6. 15-methyl-hexa-decanoyl-ACP[acyl-carrier-protein] transferase, EC 2.3.1.180
   15-methyl-hexa-decanoyl-ACP + CoA <=> acyl carrier protein + fa11coa, Iso-C17:0 CoA Isoheptadecanoyl-CoA  (cytosol)
   Genes: ECP03023082_RS06755

7. 13-methyl-tetra-decanoyl-ACP[acyl-carrier-protein] transferase, EC 2.3.1.180
   13-methyl-tetra-decanoyl-ACP + CoA <=> acyl carrier protein + fa3coa,Iso-C15:0 CoA Isopentadecanoyl-CoA  (cytosol)
   Genes: ECP03023082_RS06755

8. 12-methyl-tridecanoyl-ACP[acyl-carrier-protein] transferase, EC 2.3.1.180
   12-methyl-tridecanoyl-ACP + CoA <=> acyl carrier protein + fa1coa,Iso-C14:0 CoA Isotetradecanoyl-CoA  (cytosol)
   Genes: ECP03023082_RS06755

9. 3-methylbutanoyl-CoA[acyl-carrier-protein] transferase, EC 2.3.1.180
   acyl carrier protein + Isovaleryl-CoA <=> 3-methylbutanoyl-ACP,isovaleryl-ACP + CoA  (cytosol)
   Genes: ECP03023082_RS06755

10. hexadecanoyl-ACP[acyl-carrier-protein] transferase, EC 2.3.1.180
   CoA + Palmitoyl-ACP (n-C16:0ACP) <=> acyl carrier protein + Palmitoyl-CoA (n-C16:0CoA)  (cytosol)
   Genes: ECP03023082_RS06755

11. stearyl-ACP[acyl-carrier-protein] transferase, EC 2.3.1.180
   CoA + Octadecanoyl-ACP (n-C18:0ACP) <=> acyl carrier protein + Stearoyl-CoA (n-C18:0CoA)  (cytosol)
   Genes: ECP03023082_RS06755

12. tetradecanoyl-ACP[acyl-carrier-protein] transferase, EC 2.3.1.180
   CoA + Myristoyl-ACP (n-C14:0ACP) <=> acyl carrier protein + Tetradecanoyl-CoA (n-C14:0CoA)  (cytosol)
   Genes: ECP03023082_RS06755

13. myristoyl-1-acylglycerol-3-phosphate O-acyltransferase, EC 2.3.1.51
   1-tetradecanoyl-sn-glycerol 3-phosphate + Tetradecanoyl-CoA (n-C14:0CoA) => CoA + 1,2-ditetradecanoyl-sn-glycerol 3-phosphate  (cytosol)
   Genes: ECP03023082_RS17050

14. CDP-diacylglycerol synthetase (n-C14:0), EC 2.7.7.41
   CTP + H+ + 1,2-ditetradecanoyl-sn-glycerol 3-phosphate => CDP-1,2-ditetradecanoylglycerol + Diphosphate  (cytosol)
   Genes: ECP03023082_RS00945 or ECP03023082_RS08160

15. CDP-Diacylglycerol pyrophostatase (n-C14:0), EC 3.6.1.26
   CDP-1,2-ditetradecanoylglycerol + H2O => CMP + 2 H+ + 1,2-ditetradecanoyl-sn-glycerol 3-phosphate  (cytosol)
   Genes: ECP03023082_RS21755

16. Phosphatidylglycerol synthase (n-C14:0), EC 2.7.8.5
   CDP-1,2-ditetradecanoylglycerol + Glycerol 3-phosphate => CMP + H+ + Phosphatidylglycerophosphate (ditetradecanoyl, n-C14:0)  (cytosol)
   Genes: ECP03023082_RS10740 or ECP03023082_RS08155

17. phosphatidylglycerol phosphate phosphatase (n-C14:0), EC 3.1.3.27
   H2O + Phosphatidylglycerophosphate (ditetradecanoyl, n-C14:0) => Phosphatidylglycerol (ditetradecanoyl, n-C14:0) + phosphate  (cytosol)
   Genes: ECP03023082_RS02040 or ECP03023082_RS07640

18. myristoyl-cardiolipin synthase, EC 2.7.8.-
   2 Phosphatidylglycerol (ditetradecanoyl, n-C14:0) <=> cardiolipin (tetratetradecanoyl, n-C14:0) + Glycerol  (cytosol)
   Genes: ECP03023082_RS04715 or ECP03023082_RS07475

19. palmitoyl-cardiolipin synthase, EC 2.7.8.-
   2 Phosphatidylglycerol (dihexadecanoyl, n-C16:0) <=> cardiolipin (tetrahexadecanoyl, n-C16:0) + Glycerol  (cytosol)
   Genes: ECP03023082_RS04715 or ECP03023082_RS07475

20. stearoyl-cardiolipin synthase, EC 2.7.8.-
   2 Phosphatidylglycerol (dioctadecanoyl, n-C18:0) <=> cardiolipin (tetraoctadecanoyl, n-C18:0) + Glycerol  (cytosol)
   Genes: ECP03023082_RS04715 or ECP03023082_RS07475

21. anteisopentadecanoyl-cardiolipin synthase, EC 2.7.8.-
   2 Phosphatidylglycerol (12-methyl-tetradecanoyl, anteiso-C15) <=> cardiolipin (12-methyl-tetradecanoyl, anteiso-C15) + Glycerol  (cytosol)
   Genes: ECP03023082_RS07475 or ECP03023082_RS04715

22. anteisoheptadecanoyl-cardiolipin synthase, EC 2.7.8.-
   2 Phosphatidylglycerol (14-methyl-hexadecanoyl, anteiso-C17) <=> cardiolipin (14-methyl-hexadecanoyl, anteiso-C17) + Glycerol  (cytosol)
   Genes: ECP03023082_RS04715 or ECP03023082_RS07475

23. isotetradecanoyl-cardiolipin synthase, EC 2.7.8.-
   2 Phosphatidylglycerol (12-methyltridecanoyl, iso-C14) <=> cardiolipin (12-methyl-tridecanoyl, iso-C14) + Glycerol  (cytosol)
   Genes: ECP03023082_RS04715 or ECP03023082_RS07475

24. isopentadecanoyl-cardiolipin synthase, EC 2.7.8.-
   2 Phosphatidylglycerol (13-methyltetradecanoyl, iso-C15) <=> cardiolipin (13-methyl-tetradecanoyl, iso-C15) + Glycerol  (cytosol)
   Genes: ECP03023082_RS07475 or ECP03023082_RS04715

25. isohexadecanoyl-cardiolipin synthase, EC 2.7.8.-
   2 Phosphatidylglycerol (14-methylpentadecanoyl, iso-C16) <=> cardiolipin (14-methyl-pentadecanoyl, iso-C16) + Glycerol  (cytosol)
   Genes: ECP03023082_RS04715 or ECP03023082_RS07475

26. isoheptadecanoyl-cardiolipin synthase, EC 2.7.8.-
   2 Phosphatidylglycerol (15-methyl-hexadecanoyl, iso-C17) <=> cardiolipin (15-methyl-hexadecanoyl, iso-C17) + Glycerol  (cytosol)
   Genes: ECP03023082_RS04715 or ECP03023082_RS07475

27. Glycerol dehydrogenase, EC 1.1.1.6
   Glycerol + NAD+ => glycerone + H+ + NADH  (cytosol)
   Genes: ECP03023082_RS03440 or ECP03023082_RS21940

28. Glycerol Kinase, EC 2.7.1.30
   ATP + Glycerol => ADP + Glycerol 3-phosphate + H+  (cytosol)
   Genes: ECP03023082_RS21795

29. glycerol-3-phosphate acyltransferase (C12:0), EC 2.3.1.15
   Dodecanoyl-ACP (n-C12:0ACP) + Glycerol 3-phosphate => 1-acyl-sn-glycerol 3-phosphate(2-) + acyl carrier protein  (cytosol)
   Genes: ECP03023082_RS22315 or (ECP03023082_RS17255 and ECP03023082_RS06745)

30. 1-tetradecanoyl-sn-glycerol 3-phosphate O-acyltransferase (n-C12:0), EC 2.3.1.51
   1-acyl-sn-glycerol 3-phosphate(2-) + Dodecanoyl-ACP (n-C12:0ACP) => acyl carrier protein + 1,2-didodecanoyl-sn-glycerol 3-phosphate  (cytosol)
   Genes: ECP03023082_RS17050

31. CDP-diacylglycerol synthetase (n-C12:0), EC 2.7.7.41
   CTP + H+ + 1,2-didodecanoyl-sn-glycerol 3-phosphate => CDP-1,2-didodecanoylglycerol + Diphosphate  (cytosol)
   Genes: ECP03023082_RS00945 or ECP03023082_RS08160

32. CDP-Diacylglycerol pyrophostatase (n-C12:0), EC 3.6.1.26
   CDP-1,2-didodecanoylglycerol + H2O => CMP + 2 H+ + 1,2-didodecanoyl-sn-glycerol 3-phosphate  (cytosol)
   Genes: ECP03023082_RS21755

33. Phosphatidylglycerol synthase (n-C12:0), EC 2.7.8.5
   CDP-1,2-didodecanoylglycerol + Glycerol 3-phosphate => CMP + H+ + Phosphatidylglycerophosphate (didodecanoyl, n-C12:0)  (cytosol)
   Genes: ECP03023082_RS10740 or ECP03023082_RS08155

34. phosphatidylglycerol phosphate phosphatase (n-C14:0), EC 3.1.3.27
   H2O + Phosphatidylglycerophosphate (didodecanoyl, n-C12:0) => Phosphatidylglycerol (didodecanoyl, n-C12:0) + phosphate  (cytosol)
   Genes: ECP03023082_RS02040 or ECP03023082_RS07640

35. Phosphatidylserine syntase (n-C12:0), EC 2.7.8.8
   CDP-1,2-didodecanoylglycerol + L-serine => CMP + H+ + phosphatidylserine (didodecanoyl, n-C12:0)  (cytosol)
   Genes: ECP03023082_RS14330

36. Phosphatidylserine decarboxylase (n-C12:0), EC 4.1.1.65
   H+ + phosphatidylserine (didodecanoyl, n-C12:0) => CO2 + phosphatidylethanolamine (didodecanoyl, n-C12:0)  (cytosol)
   Genes: ECP03023082_RS23035

37. Lysophospholipase L1 (2-acylglycerophosphotidate, n-C12:0), EC 3.1.1.5
   1-acyl-sn-glycerol 3-phosphate(2-) + H2O => laurate + Glycerol 3-phosphate + H+  (cytosol)
   Genes: ECP03023082_RS21285

38. glycerol-3-phosphate acyltransferase (C14:0), EC 2.3.1.15
   Glycerol 3-phosphate + Myristoyl-ACP (n-C14:0ACP) => 1-tetradecanoyl-sn-glycerol 3-phosphate + acyl carrier protein  (cytosol)
   Genes: ECP03023082_RS22315 or (ECP03023082_RS06745 and ECP03023082_RS17255)

39. 1-tetradecanoyl-sn-glycerol 3-phosphate O-acyltransferase (n-C14:0), EC 2.3.1.51
   1-tetradecanoyl-sn-glycerol 3-phosphate + Myristoyl-ACP (n-C14:0ACP) => acyl carrier protein + 1,2-ditetradecanoyl-sn-glycerol 3-phosphate  (cytosol)
   Genes: ECP03023082_RS17050

40. Lysophospholipase L1 (2-acylglycerophosphotidate, n-C14:0), EC 3.1.1.5
   1-tetradecanoyl-sn-glycerol 3-phosphate + H2O => Glycerol 3-phosphate + H+ + tetradecanoate (n-C14:0)  (cytosol)
   Genes: ECP03023082_RS21285

41. glycerol-3-phosphate acyltransferase (C14:1), EC 2.3.1.15
   Glycerol 3-phosphate + cis-tetradec-7-enoyl-[acyl-carrier protein] (n-C14:1) => 1-tetradec-7-enoyl-sn-glycerol 3-phosphate + acyl carrier protein  (cytosol)
   Genes: ECP03023082_RS22315 or (ECP03023082_RS17255 and ECP03023082_RS06745)

42. 1-tetradec-7-enoyl-sn-glycerol 3-phosphate O-acyltransferase (n-C14:1), EC 2.3.1.51
   1-tetradec-7-enoyl-sn-glycerol 3-phosphate + cis-tetradec-7-enoyl-[acyl-carrier protein] (n-C14:1) => acyl carrier protein + 1,2-ditetradec-7-enoyl-sn-glycerol 3-phosphate  (cytosol)
   Genes: ECP03023082_RS17050

43. CDP-diacylglycerol synthetase (n-C14:1), EC 2.7.7.41
   CTP + H+ + 1,2-ditetradec-7-enoyl-sn-glycerol 3-phosphate => CDP-1,2-ditetradec-7-enoylglycerol + Diphosphate  (cytosol)
   Genes: ECP03023082_RS00945 or ECP03023082_RS08160

44. CDP-Diacylglycerol pyrophostatase (n-C14:1), EC 3.6.1.26
   CDP-1,2-ditetradec-7-enoylglycerol + H2O => CMP + 2 H+ + 1,2-ditetradec-7-enoyl-sn-glycerol 3-phosphate  (cytosol)
   Genes: ECP03023082_RS21755

45. Phosphatidylglycerol synthase (n-C14:1), EC 2.7.8.5
   CDP-1,2-ditetradec-7-enoylglycerol + Glycerol 3-phosphate => CMP + H+ + Phosphatidylglycerophosphate (ditetradec-7-enoyl, n-C14:1)  (cytosol)
   Genes: ECP03023082_RS10740 or ECP03023082_RS08155

46. phosphatidylglycerol phosphate phosphatase (n-C14:1), EC 3.1.3.27
   H2O + Phosphatidylglycerophosphate (ditetradec-7-enoyl, n-C14:1) => Phosphatidylglycerol (ditetradec-7-enoyl, n-C14:1) + phosphate  (cytosol)
   Genes: ECP03023082_RS02040 or ECP03023082_RS07640

47. Phosphatidylserine syntase (n-C14:1), EC 2.7.8.8
   CDP-1,2-ditetradec-7-enoylglycerol + L-serine => CMP + H+ + phosphatidylserine (ditetradec-7-enoyl, n-C14:1)  (cytosol)
   Genes: ECP03023082_RS14330

48. Phosphatidylserine decarboxylase (n-C14:1), EC 4.1.1.65
   H+ + phosphatidylserine (ditetradec-7-enoyl, n-C14:1) => CO2 + phosphatidylethanolamine (ditetradec-7-enoyl, n-C14:1)  (cytosol)
   Genes: ECP03023082_RS23035

49. Lysophospholipase L1 (2-acylglycerophosphotidate, n-C14:1), EC 3.1.1.5
   1-tetradec-7-enoyl-sn-glycerol 3-phosphate + H2O => Glycerol 3-phosphate + H+ + tetradecenoate (n-C14:1)  (cytosol)
   Genes: ECP03023082_RS21285

50. glycerol-3-phosphate acyltransferase (C16:0), EC 2.3.1.15
   Glycerol 3-phosphate + Palmitoyl-ACP (n-C16:0ACP) => 1-hexadecanoyl-sn-glycerol 3-phosphate + acyl carrier protein  (cytosol)
   Genes: ECP03023082_RS22315 or (ECP03023082_RS06745 and ECP03023082_RS17255)

51. palmitoyl-1-acylglycerol-3-phosphate O-acyltransferase, EC 2.3.1.51
   1-hexadecanoyl-sn-glycerol 3-phosphate + Palmitoyl-CoA (n-C16:0CoA) => CoA + 1,2-dihexadecanoyl-sn-glycerol 3-phosphate  (cytosol)
   Genes: ECP03023082_RS17050

52. CDP-diacylglycerol synthetase (n-C16:0), EC 2.7.7.41
   CTP + H+ + 1,2-dihexadecanoyl-sn-glycerol 3-phosphate => CDP-1,2-dihexadecanoylglycerol + Diphosphate  (cytosol)
   Genes: ECP03023082_RS08160 or ECP03023082_RS00945

53. CDP-Diacylglycerol pyrophostatase (n-C16:0), EC 3.6.1.26
   CDP-1,2-dihexadecanoylglycerol + H2O => CMP + 2 H+ + 1,2-dihexadecanoyl-sn-glycerol 3-phosphate  (cytosol)
   Genes: ECP03023082_RS21755

54. Phosphatidylglycerol synthase (n-C16:0), EC 2.7.8.5
   CDP-1,2-dihexadecanoylglycerol + Glycerol 3-phosphate => CMP + H+ + Phosphatidylglycerophosphate (dihexadecanoyl, n-C16:0)  (cytosol)
   Genes: ECP03023082_RS08155 or ECP03023082_RS10740

55. phosphatidylglycerol phosphate phosphatase (n-C16:0), EC 3.1.3.27
   H2O + Phosphatidylglycerophosphate (dihexadecanoyl, n-C16:0) => Phosphatidylglycerol (dihexadecanoyl, n-C16:0) + phosphate  (cytosol)
   Genes: ECP03023082_RS02040 or ECP03023082_RS07640

56. Phosphatidylserine syntase (n-C16:0), EC 2.7.8.8
   CDP-1,2-dihexadecanoylglycerol + L-serine => CMP + H+ + phosphatidylserine (dihexadecanoyl, n-C16:0)  (cytosol)
   Genes: ECP03023082_RS14330

57. Phosphatidylserine decarboxylase (n-C16:0), EC 4.1.1.65
   H+ + phosphatidylserine (dihexadecanoyl, n-C16:0) => CO2 + phosphatidylethanolamine (dihexadecanoyl, n-C16:0)  (cytosol)
   Genes: ECP03023082_RS23035

58. 1-hexadecanoyl-sn-glycerol 3-phosphate O-acyltransferase (n-C16:0), EC 2.3.1.51
   1-hexadecanoyl-sn-glycerol 3-phosphate + Palmitoyl-ACP (n-C16:0ACP) => acyl carrier protein + 1,2-dihexadecanoyl-sn-glycerol 3-phosphate  (cytosol)
   Genes: ECP03023082_RS17050

59. Lysophospholipase L1 (2-acylglycerophosphotidate, n-C16:0), EC 3.1.1.5
   1-hexadecanoyl-sn-glycerol 3-phosphate + H2O => Glycerol 3-phosphate + H+ + Hexadecanoate (n-C16:0)  (cytosol)
   Genes: ECP03023082_RS21285

60. glycerol-3-phosphate acyltransferase (C16:1), EC 2.3.1.15
   Glycerol 3-phosphate + cis-hexadec-9-enoyl-[acyl-carrier protein] (n-C16:1) => 1-hexadec-9-enoyl-sn-glycerol 3-phosphate + acyl carrier protein  (cytosol)
   Genes: ECP03023082_RS22315 or (ECP03023082_RS17255 and ECP03023082_RS06745)

61. 1-hexadec-7-enoyl-sn-glycerol 3-phosphate O-acyltransferase (n-C16:1), EC 2.3.1.51
   1-hexadec-9-enoyl-sn-glycerol 3-phosphate + cis-hexadec-9-enoyl-[acyl-carrier protein] (n-C16:1) => acyl carrier protein + 1,2-dihexadec-9-enoyl-sn-glycerol 3-phosphate  (cytosol)
   Genes: ECP03023082_RS17050

62. CDP-diacylglycerol synthetase (n-C16:1), EC 2.7.7.41
   CTP + H+ + 1,2-dihexadec-9-enoyl-sn-glycerol 3-phosphate => CDP-1,2-dihexadec-9-enoylglycerol + Diphosphate  (cytosol)
   Genes: ECP03023082_RS00945 or ECP03023082_RS08160

63. CDP-Diacylglycerol pyrophostatase (n-C16:1), EC 3.6.1.26
   CDP-1,2-dihexadec-9-enoylglycerol + H2O => CMP + 2 H+ + 1,2-dihexadec-9-enoyl-sn-glycerol 3-phosphate  (cytosol)
   Genes: ECP03023082_RS21755

64. Phosphatidylglycerol synthase (n-C16:1), EC 2.7.8.5
   CDP-1,2-dihexadec-9-enoylglycerol + Glycerol 3-phosphate => CMP + H+ + Phosphatidylglycerophosphate (dihexadec-9-enoyl, n-C16:1)  (cytosol)
   Genes: ECP03023082_RS10740 or ECP03023082_RS08155

65. phosphatidylglycerol phosphate phosphatase (n-C16:1), EC 3.1.3.27
   H2O + Phosphatidylglycerophosphate (dihexadec-9-enoyl, n-C16:1) => Phosphatidylglycerol (dihexadec-9-enoyl, n-C16:1) + phosphate  (cytosol)
   Genes: ECP03023082_RS02040 or ECP03023082_RS07640

66. Phosphatidylserine syntase (n-C16:1), EC 2.7.8.8
   CDP-1,2-dihexadec-9-enoylglycerol + L-serine => CMP + H+ + phosphatidylserine (dihexadec-9-enoyl, n-C16:1)  (cytosol)
   Genes: ECP03023082_RS14330

67. Phosphatidylserine decarboxylase (n-C16:1), EC 4.1.1.65
   H+ + phosphatidylserine (dihexadec-9-enoyl, n-C16:1) => CO2 + phosphatidylethanolamine (dihexadec-9enoyl, n-C16:1)  (cytosol)
   Genes: ECP03023082_RS23035

68. Lysophospholipase L1 (2-acylglycerophosphotidate, n-C16:1), EC 3.1.1.5
   1-hexadec-9-enoyl-sn-glycerol 3-phosphate + H2O => Glycerol 3-phosphate + H+ + Hexadecenoate (n-C16:1)  (cytosol)
   Genes: ECP03023082_RS21285

69. glycerol-3-phosphate acyltransferase (C18:0), EC 2.3.1.15
   Glycerol 3-phosphate + Octadecanoyl-ACP (n-C18:0ACP) => 1-octadecanoyl-sn-glycerol 3-phosphate + acyl carrier protein  (cytosol)
   Genes: ECP03023082_RS22315 or (ECP03023082_RS17255 and ECP03023082_RS06745)

70. stearoyl-1-acylglycerol-3-phosphate O-acyltransferase, EC 2.3.1.51
   1-octadecanoyl-sn-glycerol 3-phosphate + Stearoyl-CoA (n-C18:0CoA) => CoA + 1,2-dioctadecanoyl-sn-glycerol 3-phosphate  (cytosol)
   Genes: ECP03023082_RS17050

71. CDP-diacylglycerol synthetase (n-C18:0), EC 2.7.7.41
   CTP + H+ + 1,2-dioctadecanoyl-sn-glycerol 3-phosphate => CDP-1,2-dioctadecanoylglycerol + Diphosphate  (cytosol)
   Genes: ECP03023082_RS08160 or ECP03023082_RS00945

72. CDP-Diacylglycerol pyrophostatase (n-C18:0), EC 3.6.1.26
   CDP-1,2-dioctadecanoylglycerol + H2O => CMP + 2 H+ + 1,2-dioctadecanoyl-sn-glycerol 3-phosphate  (cytosol)
   Genes: ECP03023082_RS21755

73. Phosphatidylglycerol synthase (n-C18:0), EC 2.7.8.5
   CDP-1,2-dioctadecanoylglycerol + Glycerol 3-phosphate => CMP + H+ + Phosphatidylglycerophosphate (dioctadecanoyl, n-C18:0)  (cytosol)
   Genes: ECP03023082_RS10740 or ECP03023082_RS08155

74. phosphatidylglycerol phosphate phosphatase (n-C18:0), EC 3.1.3.27
   H2O + Phosphatidylglycerophosphate (dioctadecanoyl, n-C18:0) => Phosphatidylglycerol (dioctadecanoyl, n-C18:0) + phosphate  (cytosol)
   Genes: ECP03023082_RS02040 or ECP03023082_RS07640

75. Phosphatidylserine syntase (n-C18:0), EC 2.7.8.8
   CDP-1,2-dioctadecanoylglycerol + L-serine => CMP + H+ + phosphatidylserine (dioctadecanoyl, n-C18:0)  (cytosol)
   Genes: ECP03023082_RS14330

76. Phosphatidylserine decarboxylase (n-C18:0), EC 4.1.1.65
   H+ + phosphatidylserine (dioctadecanoyl, n-C18:0) => CO2 + phosphatidylethanolamine (dioctadecanoyl, n-C18:0)  (cytosol)
   Genes: ECP03023082_RS23035

77. 1-octadecanoyl-sn-glycerol 3-phosphate O-acyltransferase (n-C18:0), EC 2.3.1.51
   1-octadecanoyl-sn-glycerol 3-phosphate + Octadecanoyl-ACP (n-C18:0ACP) => acyl carrier protein + 1,2-dioctadecanoyl-sn-glycerol 3-phosphate  (cytosol)
   Genes: ECP03023082_RS17050

78. Lysophospholipase L1 (2-acylglycerophosphotidate, n-C18:0), EC 3.1.1.5
   1-octadecanoyl-sn-glycerol 3-phosphate + H2O => Glycerol 3-phosphate + H+ + octadecanoate (n-C18:0)  (cytosol)
   Genes: ECP03023082_RS21285

79. glycerol-3-phosphate acyltransferase (C18:1), EC 2.3.1.15
   Glycerol 3-phosphate + cis-octadec-11-enoyl-[acyl-carrier protein] (n-C18:1) => 1-octadec-11-enoyl-sn-glycerol 3-phosphate + acyl carrier protein  (cytosol)
   Genes: ECP03023082_RS22315 or (ECP03023082_RS17255 and ECP03023082_RS06745)

80. 1-octadec-7-enoyl-sn-glycerol 3-phosphate O-acyltransferase (n-C18:1), EC 2.3.1.51
   1-octadec-11-enoyl-sn-glycerol 3-phosphate + cis-octadec-11-enoyl-[acyl-carrier protein] (n-C18:1) => acyl carrier protein + 1,2-dioctadec-11-enoyl-sn-glycerol 3-phosphate  (cytosol)
   Genes: ECP03023082_RS17050

81. CDP-diacylglycerol synthetase (n-C18:1), EC 2.7.7.41
   CTP + H+ + 1,2-dioctadec-11-enoyl-sn-glycerol 3-phosphate => CDP-1,2-dioctadec-11-enoylglycerol + Diphosphate  (cytosol)
   Genes: ECP03023082_RS00945 or ECP03023082_RS08160

82. CDP-Diacylglycerol pyrophostatase (n-C18:1), EC 3.6.1.26
   CDP-1,2-dioctadec-11-enoylglycerol + H2O => CMP + 2 H+ + 1,2-dioctadec-11-enoyl-sn-glycerol 3-phosphate  (cytosol)
   Genes: ECP03023082_RS21755

83. Phosphatidylglycerol synthase (n-C18:1), EC 2.7.8.5
   CDP-1,2-dioctadec-11-enoylglycerol + Glycerol 3-phosphate => CMP + H+ + Phosphatidylglycerophosphate (dioctadec-11-enoyl, n-C18:1)  (cytosol)
   Genes: ECP03023082_RS08155 or ECP03023082_RS10740

84. phosphatidylglycerol phosphate phosphatase (n-C18:1), EC 3.1.3.27
   H2O + Phosphatidylglycerophosphate (dioctadec-11-enoyl, n-C18:1) => Phosphatidylglycerol (dioctadec-11-enoyl, n-C18:1) + phosphate  (cytosol)
   Genes: ECP03023082_RS02040 or ECP03023082_RS07640

85. Phosphatidylserine syntase (n-C18:1), EC 2.7.8.8
   CDP-1,2-dioctadec-11-enoylglycerol + L-serine => CMP + H+ + phosphatidylserine (dioctadec-11-enoyl, n-C18:1)  (cytosol)
   Genes: ECP03023082_RS14330

86. Phosphatidylserine decarboxylase (n-C18:1), EC 4.1.1.65
   H+ + phosphatidylserine (dioctadec-11-enoyl, n-C18:1) => CO2 + phosphatidylethanolamine (dioctadec-11-enoyl, n-C18:1)  (cytosol)
   Genes: ECP03023082_RS23035

87. Lysophospholipase L1 (2-acylglycerophosphotidate, n-C18:1), EC 3.1.1.5
   1-octadec-11-enoyl-sn-glycerol 3-phosphate + H2O => Glycerol 3-phosphate + H+ + octadecenoate (n-C18:1)  (cytosol)
   Genes: ECP03023082_RS21285

88. anteisopentadecanoyl-glycerol-3-phosphate O-acyltransferase, EC 2.3.1.15
   fa4coa,Anteiso-C15:0 CoA Anteisopentadecanoyl-CoA + Glycerol 3-phosphate + H+ => 1-anteisopentadecanoyl-sn-glycerol 3-phosphate (12-methyl-tetradecanoyl, anteiso-C15) + CoA  (cytosol)
   Genes: ECP03023082_RS22315 or (ECP03023082_RS06745 and ECP03023082_RS17255)

89. anteisopentadecanoyl-1-acylglycerol-3-phosphate O-acyltransferase, EC 2.3.1.51
   1-anteisopentadecanoyl-sn-glycerol 3-phosphate (12-methyl-tetradecanoyl, anteiso-C15) + fa4coa,Anteiso-C15:0 CoA Anteisopentadecanoyl-CoA => CoA + H+ + 1,2-dianteisopentadecanoyl-sn-glycerol 3-phosphate (12-methyl-tetradecanoyl, anteiso-C15)  (cytosol)
   Genes: ECP03023082_RS17050

90. anteisopentadecanoyl-phosphatidate cytidylyltransferase, EC 2.7.7.41
   CTP + H+ + 1,2-dianteisopentadecanoyl-sn-glycerol 3-phosphate (12-methyl-tetradecanoyl, anteiso-C15) => CDP-1,2-dianteisopentadecanoylglycerol (12-methyl-tetradecanoyl, anteiso-C15) + Diphosphate  (cytosol)
   Genes: ECP03023082_RS00945 or ECP03023082_RS08160

91. anteisopentadecanoyl-CDPdiacylglycerolsn-glycerol-3-phosphate 3-phosphatidyltransferase, EC 2.7.8.5
   CDP-1,2-dianteisopentadecanoylglycerol (12-methyl-tetradecanoyl, anteiso-C15) + Glycerol 3-phosphate => CMP + H+ + Phosphatidylglycerophosphate (12-methyl-tetradecanoyl, anteiso-C15)  (cytosol)
   Genes: ECP03023082_RS08155 or ECP03023082_RS10740

92. anteisopentadecanoyl-Phosphatidylglycerophosphate phosphohydrolase, EC 3.1.3.27
   H2O + Phosphatidylglycerophosphate (12-methyl-tetradecanoyl, anteiso-C15) => Phosphatidylglycerol (12-methyl-tetradecanoyl, anteiso-C15) + phosphate  (cytosol)
   Genes: ECP03023082_RS02040 or ECP03023082_RS07640

93. anteisopentadecanoyl-CDPdiacylglycerol-serine O-phosphatidyltransferase, EC 2.7.8.8
   CDP-1,2-dianteisopentadecanoylglycerol (12-methyl-tetradecanoyl, anteiso-C15) + L-serine => CMP + H+ + Phosphatidylserine (12-methyl-tetradecanoyl, anteiso-C15)  (cytosol)
   Genes: ECP03023082_RS14330

94. anteisopentadecanoyl-phosphatidylserine decarboxylase, EC 4.1.1.65
   H+ + Phosphatidylserine (12-methyl-tetradecanoyl, anteiso-C15) => CO2 + Phosphatidylethanolamine (12-methyl-tetradecanoyl, anteiso-C15)  (cytosol)
   Genes: ECP03023082_RS23035

95. anteisoheptadecanoyl-glycerol-3-phosphate O-acyltransferase, EC 2.3.1.15
   fa12coa,Anteiso-C17:0 CoA Anteisoheptadecanoyl-CoA + Glycerol 3-phosphate => 1-anteisoheptadecanoyl-sn-glycerol 3-phosphate (14-methyl-hexadecanoyl, anteiso-C17) + CoA  (cytosol)
   Genes: ECP03023082_RS22315 or (ECP03023082_RS06745 and ECP03023082_RS17255)

96. anteisoheptadecanoyl-1-acylglycerol-3-phosphate O-acyltransferase, EC 2.3.1.51
   1-anteisoheptadecanoyl-sn-glycerol 3-phosphate (14-methyl-hexadecanoyl, anteiso-C17) + fa12coa,Anteiso-C17:0 CoA Anteisoheptadecanoyl-CoA => CoA + 1,2-dianteisoheptadecanoyl-sn-glycerol 3-phosphate (14-methyl-hexadecanoyl, anteiso-C17)  (cytosol)
   Genes: ECP03023082_RS17050

97. anteisoheptadecanoyl-phosphatidate cytidylyltransferase, EC 2.7.7.41
   CTP + H+ + 1,2-dianteisoheptadecanoyl-sn-glycerol 3-phosphate (14-methyl-hexadecanoyl, anteiso-C17) => CDP-1,2-dianteisoheptadecanoylglycerol (14-methyl-hexadecanoyl, anteiso-C17) + Diphosphate  (cytosol)
   Genes: ECP03023082_RS08160 or ECP03023082_RS00945

Subsystem: Glycerophospholipid metabolism